One subsystem of EMBL GEMs Bacillus cytotoxicus NVH 391 98, a genome-scale metabolic model of Bacillus cytotoxicus NVH 391 98: 4 reactions and 4 genes.
The model file names no subsystems; reactions are grouped by the subsystem or pathway that their identifiers have in BiGG, VMH, KEGG or MetaCyc, so a group may be only a fragment of its pathway.

reaction | equation | compartment | EC | gene rule | PMID
Fatty acid  CoA ligase  hexadecanoate | ATP + Coenzyme A + Hexadecanoate (n-C16:0) -> AMP + Palmitoyl-CoA (n-C16:0CoA) + Diphosphate | cytosol | 6.2.1.3 | WP_011983808.1 or WP_011983929.1 or WP_012094312.1 or WP_012095685.1 | -
Fatty acid  CoA ligase  hexadecenoate | ATP + Coenzyme A + Hexadecenoate (n-C16:1) -> AMP + Hexadecenoyl-CoA (n-C16:1CoA) + Diphosphate | cytosol | - | WP_011983808.1 or WP_011983929.1 or WP_012094312.1 or WP_012095685.1 | -
Fatty acid  CoA ligase  octadecanoate | ATP + Coenzyme A + Octadecanoate (n-C18:0) -> AMP + Diphosphate + Stearoyl-CoA (n-C18:0CoA) | cytosol | 6.2.1.3 | WP_012094312.1 | -
Fatty acid  CoA ligase  octadecenoate | ATP + Coenzyme A + Octadecenoate (n-C18:1) -> AMP + Octadecenoyl-CoA (n-C18:1CoA) + Diphosphate | cytosol | - | WP_011983808.1 or WP_011983929.1 or WP_012094312.1 or WP_012095685.1 | -

Subsystem: Fatty acid activation